Entner-Doudoroff shunt in an organism or community that the file does not name
Subsystem of GCA_042849935.1 (dienerlab/2026_strain_course), a genome-scale metabolic model of an organism or community that the file does not name. It holds 5 reactions and 9 genes.

1. 6-Phospho-D-gluconate hydro-lyase(2-dehydro-3-deoxy-6-phospho-D-gluconate-forming), EC 4.2.1.12
   6-Phospho-D-gluconate → H2O + 2-Keto-3-deoxy-6-phosphogluconate  (cytosol)
   Genes: BAABZL010000001_1_1020 or BAABZL010000001_1_2177 or BAABZL010000001_1_5210 or BAABZL010000001_1_889

2. 2-dehydro-3-deoxy-D-gluconate-6-phosphate D-glyceraldehyde-3-phosphate-lyase, EC 4.1.2.55, 4.1.2.14
   2-Keto-3-deoxy-6-phosphogluconate ⇌ Pyruvate + Glyceraldehyde3-phosphate  (cytosol)

3. 2-dehydro-3-deoxy-D-galactonate-6-phosphate D-glyceraldehyde-3-phosphate-lyase (pyruvate-forming), EC 4.1.2.55, 4.1.2.14
   2-Dehydro-3-deoxy-D-galactonate 6-phosphate ⇌ Pyruvate + Glyceraldehyde3-phosphate  (cytosol)

4. D-4-Hydroxy-2-oxoglutarate glyoxylate-lyase, EC 4.1.1.112
   (2R)-2-hydroxy-4-oxopentanedioate ⇌ Pyruvate + Glyoxalate  (cytosol)
   Genes: BAABZL010000001_1_3465 or BAABZL010000001_1_5319 or BAABZL010000001_1_619 or BAABZL010000001_1_896 or BAABZL010000001_1_897

5. 6-Phospho-D-gluconate hydro-lyase(2-dehydro-3-deoxy-6-phospho-D-gluconate-forming), EC 4.2.1.12
   6-Phospho-D-gluconate → H2O + 2-Dehydro-3-deoxy-D-galactonate 6-phosphate  (cytosol)
   Genes: BAABZL010000001_1_1020 or BAABZL010000001_1_2177 or BAABZL010000001_1_5210 or BAABZL010000001_1_889

Genes: BAABZL010000001_1_1020, BAABZL010000001_1_2177, BAABZL010000001_1_5210, BAABZL010000001_1_889, BAABZL010000001_1_3465, BAABZL010000001_1_5319, BAABZL010000001_1_619, BAABZL010000001_1_896, BAABZL010000001_1_897